Murein Recycling in Paenibacillus tuaregi Marseille P2472
Subsystem of EMBL GEMs Paenibacillus tuaregi Marseille P2472, a genome-scale metabolic model of Paenibacillus tuaregi Marseille P2472. It holds 12 reactions and 6 genes.
The model file names no subsystems; reactions are grouped by the subsystem or pathway that their identifiers have in BiGG, VMH, KEGG or MetaCyc, so a group may be only a fragment of its pathway.

1. L-alanyl-gamma-L-glutamate peptidase, EC 3.4.13.18
   L-alanine-L-glutamate + H2O => L-Alanine + L-Glutamate  (cytosol)
   Genes: WP_068616977.1

2. Murein D,D-endopeptidase (murein4px4p) (periplasm)
   H2O + Two disacharide linked murein units, tetrapeptide corsslinked tetrapeptide (A2pm->D-ala) (middle of chain) => Two linked disacharide tetrapeptide murein units (uncrosslinked, middle of chain)  (periplasm)

3. Murein lytic transglycosylase (murein4p4p) (periplasm)
   Two linked disacharide tetrapeptide murein units (uncrosslinked, middle of chain) => 2 N-Acetyl-D-glucosamine(anhydrous)N-Acetylmuramyl-tetrapeptide  (periplasm)
   Genes: WP_068616287.1 or WP_068619895.1

4. N-Acetyl-D-glucosamine(anhydrous)N-Acetylmuramyl-tetrapeptide amidase (periplasm)
   N-Acetyl-D-glucosamine(anhydrous)N-Acetylmuramyl-tetrapeptide + H2O => L-alanine-D-glutamate-meso-2,6-diaminoheptanedioate-D-alanine + N-Acetyl-D-glucosamine(anhydrous)N-Acetylmuramic acid  (periplasm)
   Genes: WP_068614028.1

5. Tetrapeptide L,D-carboxypeptidase (periplasm)
   L-alanine-D-glutamate-meso-2,6-diaminoheptanedioate-D-alanine + H2O => L-alanine-D-glutamate-meso-2,6-diaminoheptanedioate + D-Alanine  (periplasm)

6. GlcNAc-anhMurNAc transport in via proton symport (periplasm)
   N-Acetyl-D-glucosamine(anhydrous)N-Acetylmuramic acid [periplasm] + H+ [periplasm] => N-Acetyl-D-glucosamine(anhydrous)N-Acetylmuramic acid [cytosol] + H+ [cytosol]

7. N-Acetyl-D-glucosamine(anhydrous)N-Acetylmuramyl beta -1,4-N-acetylglucosaminidase
   N-Acetyl-D-glucosamine(anhydrous)N-Acetylmuramic acid + H2O => N-Acetyl-D-glucosamine + 1,6-anhydrous-N-Acetylmuramate  (cytosol)

8. N-acetylglucosamine kinase, EC 2.7.1.59
   N-Acetyl-D-glucosamine + ATP => N-Acetyl-D-glucosamine 6-phosphate + ADP + H+  (cytosol)

9. 1,6-anhydrous-N-Acetylmuramate kinase
   1,6-anhydrous-N-Acetylmuramate + ATP + H2O => N-acetylmuramate 6-phosphate + ADP + H+  (cytosol)

10. Murein L,D-endopeptidase (murein5px3p) (periplasm)
   H2O + Two disacharide linked murein units, pentapeptide corsslinked tripeptide (A2pm->A2pm) (middle of chain) => Two linked disacharide pentapeptide and tripeptide murein units (uncrosslinked, middle of chain)  (periplasm)
   Genes: WP_068619239.1 or WP_068620519.1

11. Murein lytic transglycosylase (murein4p3p) (periplasm)
   Two linked disacharide tetrapeptide and tripeptide murein units (uncrosslinked, middle of chain) => N-Acetyl-D-glucosamine(anhydrous)N-Acetylmuramyl-tripeptide + N-Acetyl-D-glucosamine(anhydrous)N-Acetylmuramyl-tetrapeptide  (periplasm)
   Genes: WP_068616287.1 or WP_068619895.1

12. N-Acetyl-D-glucosamine(anhydrous)N-Acetylmuramyl-tripeptide amidase (periplasm)
   N-Acetyl-D-glucosamine(anhydrous)N-Acetylmuramyl-tripeptide + H2O => L-alanine-D-glutamate-meso-2,6-diaminoheptanedioate + N-Acetyl-D-glucosamine(anhydrous)N-Acetylmuramic acid  (periplasm)
   Genes: WP_068614028.1